CAG-269_sp944387495 (ParkinsonLab/Chicken_microbiome), a genome-scale metabolic model of an organism or community that the file does not name: subsystems with one or two reactions (part 2 of 2)

1. 3-aminopropanal:NAD+ oxidoreductase, EC 1.2.1.3, 1.1.1.70
   2 H+ + NADH + beta-Alanine <-> H2O + NAD + 3-Aminopropanal  (cytosol)
   Genes: k141_96_3746_1176
2. 4-aminobutanal:NAD+ 1-oxidoreductase, EC 1.2.1.3, 1.1.1.70
   H2O + NAD + 4-Aminobutanal -> 2 H+ + NADH + GABA  (cytosol)
   Genes: k141_96_3746_1176
Subsystem: L-lysine degradation X

1. Formate:tetrahydrofolate ligase (ADP-forming), EC 6.3.4.3
   ATP + Formate + Tetrahydrofolate -> Phosphate + ADP + 10-Formyltetrahydrofolate  (cytosol)
   Genes: k141_473_1817_156
Subsystem: folate polyglutamylation

1. Glycerol:NADP+ oxidoreductase, EC 1.1.1.2
   NADP + Glycerol <-> H+ + NADPH + D-Glyceraldehyde  (cytosol)
Subsystem: methylglyoxal degradation III

1. D-tagatose 1,6-bisphosphate D-glyceraldehyde-3-phosphate-lyase (glycerone-phosphate-forming), EC 4.1.2.40
   D-Tagatose 1,6-biphosphate <-> Glycerone-phosphate + Glyceraldehyde3-phosphate  (cytosol)
   Genes: k141_78_3420_4325
Subsystem: galactitol degradation

1. D-tagatose 1,6-bisphosphate D-glyceraldehyde-3-phosphate-lyase (glycerone-phosphate-forming), EC 4.1.2.40
   D-Tagatose 1,6-biphosphate <-> Glycerone-phosphate + Glyceraldehyde3-phosphate  (cytosol)
   Genes: k141_78_3420_4325
Subsystem: lactose and galactose degradation I

1. D-tagatose 1,6-bisphosphate D-glyceraldehyde-3-phosphate-lyase (glycerone-phosphate-forming), EC 4.1.2.40
   D-Tagatose 1,6-biphosphate <-> Glycerone-phosphate + Glyceraldehyde3-phosphate  (cytosol)
   Genes: k141_78_3420_4325
Subsystem: N-acetyl-D-galactosamine degradation

1. D-tagatose 1,6-bisphosphate D-glyceraldehyde-3-phosphate-lyase (glycerone-phosphate-forming), EC 4.1.2.40
   D-Tagatose 1,6-biphosphate <-> Glycerone-phosphate + Glyceraldehyde3-phosphate  (cytosol)
   Genes: k141_78_3420_4325
Subsystem: D-galactosamine and N-acetyl-D-galactosamine degradation

1. D-tagatose 1,6-bisphosphate D-glyceraldehyde-3-phosphate-lyase (glycerone-phosphate-forming), EC 4.1.2.40
   D-Tagatose 1,6-biphosphate <-> Glycerone-phosphate + Glyceraldehyde3-phosphate  (cytosol)
   Genes: k141_78_3420_4325
Subsystem: D-tagatose degradation

1. Uridine ribohydrolase, EC 3.2.2.3
   H2O + Uridine <-> Uracil + D-Ribose  (cytosol)
   Genes: k141_346_3774_2035
2. Uridine ribohydrolase, EC 3.2.2.3
   H2O + Uridine <-> Uracil + beta-D-Ribofuranose  (cytosol)
   Genes: k141_346_3774_2035
Subsystem: pyrimidine ribonucleosides salvage II

1. Uridine ribohydrolase, EC 3.2.2.3
   H2O + Uridine <-> Uracil + D-Ribose  (cytosol)
   Genes: k141_346_3774_2035
2. Uridine ribohydrolase, EC 3.2.2.3
   H2O + Uridine <-> Uracil + beta-D-Ribofuranose  (cytosol)
   Genes: k141_346_3774_2035
Subsystem: pyrimidine ribonucleosides salvage III

1. butanal:NAD+ oxidoreductase (CoA-acylating), EC 1.2.1.57
   CoA + NAD + Butanal <-> H+ + NADH + Butyryl-CoA  (cytosol)
   Genes: k141_96_3746_1176
2. butanal:NADP+ oxidoreductase (CoA-acylating), EC 1.2.1.57
   CoA + NADP + Butanal <-> H+ + NADPH + Butyryl-CoA  (cytosol)
   Genes: k141_96_3746_1176
Subsystem: pyruvate fermentation to butanol II (engineered)

1. 5,10-methylenetetrahydrofolate:NADP+ oxidoreductase, EC 1.5.1.5
   NADP + 5-10-Methylenetetrahydrofolate <-> NADPH + 5-10-Methenyltetrahydrofolate  (cytosol)
   Genes: k141_297_1494_2315
2. 5,10-Methenyltetrahydrofolate 5-hydrolase(decyclizing), EC 3.5.4.9
   H2O + 5-10-Methenyltetrahydrofolate <-> H+ + 10-Formyltetrahydrofolate  (cytosol)
   Genes: k141_297_1494_2315
Subsystem: purine nucleobases degradation II (anaerobic)

1. 5,10-methylenetetrahydrofolate:NADP+ oxidoreductase, EC 1.5.1.5
   NADP + 5-10-Methylenetetrahydrofolate <-> NADPH + 5-10-Methenyltetrahydrofolate  (cytosol)
   Genes: k141_297_1494_2315
2. 5,10-Methenyltetrahydrofolate 5-hydrolase(decyclizing), EC 3.5.4.9
   H2O + 5-10-Methenyltetrahydrofolate <-> H+ + 10-Formyltetrahydrofolate  (cytosol)
   Genes: k141_297_1494_2315
Subsystem: formaldehyde oxidation VII (THF pathway)

1. UDPglucuronate 4-epimerase, EC 5.1.3.6
   UDPglucuronate <-> UDPgalacturonate  (cytosol)
   Genes: k141_54_1184_135
Subsystem: UDP-alpha-D-galacturonate biosynthesis I (from UDP-D-glucuronate)

1. L-Threonine:NAD+ oxidoreductase, EC 1.1.1.103
   NAD + L-Threonine -> H+ + NADH + L-2-Amino-acetoacetate  (cytosol)
   Genes: k141_96_3746_1176
Subsystem: aminopropanol phosphate biosynthesis II

1. L-Threonine:NAD+ oxidoreductase, EC 1.1.1.103
   NAD + L-Threonine -> H+ + NADH + L-2-Amino-acetoacetate  (cytosol)
   Genes: k141_96_3746_1176
Subsystem: L-threonine degradation III (to methylglyoxal)

1. L-Threonine:NAD+ oxidoreductase, EC 1.1.1.103
   NAD + L-Threonine -> H+ + NADH + L-2-Amino-acetoacetate  (cytosol)
   Genes: k141_96_3746_1176
Subsystem: L-threonine degradation II

1. UDP-L-arabinose 4-epimerase, EC 5.1.3.5
   UDP-L-arabinose <-> UDP-xylose  (cytosol)
   Genes: k141_339_2070_1084
Subsystem: UDP-beta-L-arabinose biosynthesis I (from UDP-alpha-D-xylose)

1. ATP:dAMP phosphotransferase, EC 2.7.4.3
   H+ + ATP + dAMP <-> ADP + dADP  (cytosol)
   Genes: k141_341_4282_3650
Subsystem: purine deoxyribonucleosides salvage

1. 2-Deoxy-5-keto-D-gluconic acid 6-phosphate Dihydroxyacetone phosphate-lyase, EC 4.1.2.29
   DKHP <-> Glycerone-phosphate + 3-Oxopropanoate  (cytosol)
   Genes: k141_78_3426_4346
Subsystem: myo-inositol degradation I

1. 5,10-Methenyltetrahydrofolate 5-hydrolase(decyclizing), EC 3.5.4.9
   H2O + 5-10-Methenyltetrahydrofolate <-> H+ + 10-Formyltetrahydrofolate  (cytosol)
   Genes: k141_297_1494_2315
Subsystem: purine nucleobases degradation I (anaerobic)

1. 5,10-Methenyltetrahydrofolate 5-hydrolase(decyclizing), EC 3.5.4.9
   H2O + 5-10-Methenyltetrahydrofolate <-> H+ + 10-Formyltetrahydrofolate  (cytosol)
   Genes: k141_297_1494_2315
Subsystem: tetrahydrofolate salvage from 5,10-methenyltetrahydrofolate

1. Dimethylallyl-diphosphate:isopentenyl-diphosphate, EC 2.5.1.1
   Isopentenyldiphosphate + DMAPP <-> PPi + H+ + Geranyldiphosphate  (cytosol)
   Genes: k141_44_2202_1339
Subsystem: geranyl diphosphate biosynthesis

1. Dimethylallyl-diphosphate:isopentenyl-diphosphate, EC 2.5.1.1
   Isopentenyldiphosphate + DMAPP <-> PPi + H+ + Geranyldiphosphate  (cytosol)
   Genes: k141_44_2202_1339
2. Geranyl-diphosphate:isopentenyl-diphosphate geranyltrans-transferase, EC 2.5.1.10
   Isopentenyldiphosphate + Geranyldiphosphate -> PPi + H+ + Farnesyldiphosphate  (cytosol)
   Genes: k141_44_2202_1432
Subsystem: trans, trans-farnesyl diphosphate biosynthesis

1. Dimethylallyl-diphosphate:isopentenyl-diphosphate, EC 2.5.1.1
   Isopentenyldiphosphate + DMAPP <-> PPi + H+ + Geranyldiphosphate  (cytosol)
   Genes: k141_44_2202_1339
Subsystem: mono-trans, poly-cis decaprenyl phosphate biosynthesis

1. Dimethylallyl-diphosphate:isopentenyl-diphosphate, EC 2.5.1.1
   Isopentenyldiphosphate + DMAPP <-> PPi + H+ + Geranyldiphosphate  (cytosol)
   Genes: k141_44_2202_1339
2. Geranyl-diphosphate:isopentenyl-diphosphate geranyltrans-transferase, EC 2.5.1.10
   Isopentenyldiphosphate + Geranyldiphosphate -> PPi + H+ + Farnesyldiphosphate  (cytosol)
   Genes: k141_44_2202_1432
Subsystem: bisabolene biosynthesis (engineered)

1. D-Mannose 6-phosphate 1,6-phosphomutase, EC 5.4.2.8, 2.7.5.7
   D-mannose-6-phosphate <-> D-Mannose1-phosphate  (cytosol)
   Genes: k141_226_7690_9375
Subsystem: beta-(1,4)-mannan degradation

1. D-Mannose 6-phosphate 1,6-phosphomutase, EC 5.4.2.8, 2.7.5.7
   D-mannose-6-phosphate <-> D-Mannose1-phosphate  (cytosol)
   Genes: k141_226_7690_9375
Subsystem: beta-1,4-D-mannosyl-N-acetyl-D-glucosamine degradation

1. D-erythrose 4-phosphate:NAD+ oxidoreductase, EC 1.2.1.72
   H2O + NAD + D-Erythrose4-phosphate <-> 2 H+ + NADH + 4-Phosphoerythronate  (cytosol)
   Genes: k141_38_2812_1814
2. 1-Deoxy-D-xylulose-5-phosphate pyruvate-lyase (carboxylating), EC 2.2.1.7, 4.1.3.37
   H+ + Pyruvate + Glyceraldehyde3-phosphate -> CO2 + 1-deoxy-D-xylulose5-phosphate  (cytosol)
   Genes: k141_436_1_1683
Subsystem: pyridoxal 5'-phosphate biosynthesis I

1. Uridine:phosphate alpha-D-ribosyltransferase, EC 2.4.2.2, 2.4.2.3
   Phosphate + Uridine <-> Ribose 1-phosphate + Uracil  (cytosol)
   Genes: k141_460_5234_3948
2. 5-fluorouridine:phosphate alpha-D-ribosyltransferase, EC 2.4.2.2, 2.4.2.3
   Ribose 1-phosphate + 5-FU <-> Phosphate + 5-Fluorouridine  (cytosol)
   Genes: k141_460_5234_3948
Subsystem: pyrimidine ribonucleosides degradation

1. D-Glucosamine 1-phosphate 1,6-phosphomutase, EC 5.4.2.10
   D-Glucosamine1-phosphate <-> D-Glucosamine phosphate  (cytosol)
   Genes: k141_374_4694_6052
Subsystem: CMP-legionaminate biosynthesis I

1. trans,trans-Farnesyl-diphosphate:isopentenyl-diphosphate farnesyltranstransferase, EC 2.5.1.29
   Isopentenyldiphosphate + Farnesyldiphosphate -> PPi + H+ + Geranylgeranyl diphosphate  (cytosol)
   Genes: k141_44_2202_1339
Subsystem: geranylgeranyl diphosphate biosynthesis

1. N-Acetyl-D-glucosamine 1-phosphate 1,6-phosphomutase, EC 5.4.2.3, 2.7.5.2
   N-Acetyl-D-glucosamine 6-phosphate <-> N-Acetyl-D-glucosamine1-phosphate  (cytosol)
   Genes: k141_374_4694_6052
Subsystem: chitin derivatives degradation

1. 5,10-Methylenetetrahydrofolate:dUMP C-methyltransferase, EC 2.1.1.45
   5-10-Methylenetetrahydrofolate + dUMP -> Dihydrofolate + dTMP  (cytosol)
   Genes: k141_454_3099_2272
2. TMDSf, EC 2.1.1.45
   5-10-Methylenetetrahydrofolate + dUMP + FMNH2 <-> H+ + Tetrahydrofolate + dTMP + FMN  (cytosol)
   Genes: k141_454_3099_2272
Subsystem: pyrimidine deoxyribonucleotides de novo biosynthesis II

1. 5,10-Methylenetetrahydrofolate:dUMP C-methyltransferase, EC 2.1.1.45
   5-10-Methylenetetrahydrofolate + dUMP -> Dihydrofolate + dTMP  (cytosol)
   Genes: k141_454_3099_2272
2. TMDSf, EC 2.1.1.45
   5-10-Methylenetetrahydrofolate + dUMP + FMNH2 <-> H+ + Tetrahydrofolate + dTMP + FMN  (cytosol)
   Genes: k141_454_3099_2272
Subsystem: pyrimidine deoxyribonucleosides salvage

1. L-Aspartate-4-semialdehyde:NADP+ oxidoreductase (phosphorylating), EC 1.2.1.11
   Phosphate + NADP + L-Aspartate4-semialdehyde <-> H+ + NADPH + 4-Phospho-L-aspartate  (cytosol)
   Genes: k141_374_7591_6638
Subsystem: L-homoserine biosynthesis

1. L-Aspartate-4-semialdehyde:NADP+ oxidoreductase (phosphorylating), EC 1.2.1.11
   Phosphate + NADP + L-Aspartate4-semialdehyde <-> H+ + NADPH + 4-Phospho-L-aspartate  (cytosol)
   Genes: k141_374_7591_6638
Subsystem: ectoine biosynthesis

1. L-Aspartate-4-semialdehyde:NADP+ oxidoreductase (phosphorylating), EC 1.2.1.11
   Phosphate + NADP + L-Aspartate4-semialdehyde <-> H+ + NADPH + 4-Phospho-L-aspartate  (cytosol)
   Genes: k141_374_7591_6638
Subsystem: spermidine biosynthesis II

1. L-Aspartate-4-semialdehyde:NADP+ oxidoreductase (phosphorylating), EC 1.2.1.11
   Phosphate + NADP + L-Aspartate4-semialdehyde <-> H+ + NADPH + 4-Phospho-L-aspartate  (cytosol)
   Genes: k141_374_7591_6638
Subsystem: norspermidine biosynthesis

1. L-Aspartate-4-semialdehyde:NADP+ oxidoreductase (phosphorylating), EC 1.2.1.11
   Phosphate + NADP + L-Aspartate4-semialdehyde <-> H+ + NADPH + 4-Phospho-L-aspartate  (cytosol)
   Genes: k141_374_7591_6638
Subsystem: grixazone biosynthesis

1. L-Aspartate-4-semialdehyde:NADP+ oxidoreductase (phosphorylating), EC 1.2.1.11
   Phosphate + NADP + L-Aspartate4-semialdehyde <-> H+ + NADPH + 4-Phospho-L-aspartate  (cytosol)
   Genes: k141_374_7591_6638
Subsystem: L-methionine biosynthesis IV

1. L-Aspartate-4-semialdehyde:NADP+ oxidoreductase (phosphorylating), EC 1.2.1.11
   Phosphate + NADP + L-Aspartate4-semialdehyde <-> H+ + NADPH + 4-Phospho-L-aspartate  (cytosol)
   Genes: k141_374_7591_6638
Subsystem: dipicolinate biosynthesis

1. L-Aspartate-4-semialdehyde:NADP+ oxidoreductase (phosphorylating), EC 1.2.1.11
   Phosphate + NADP + L-Aspartate4-semialdehyde <-> H+ + NADPH + 4-Phospho-L-aspartate  (cytosol)
   Genes: k141_374_7591_6638
Subsystem: platensimycin biosynthesis

1. L-Aspartate-4-semialdehyde:NADP+ oxidoreductase (phosphorylating), EC 1.2.1.11
   Phosphate + NADP + L-Aspartate4-semialdehyde <-> H+ + NADPH + 4-Phospho-L-aspartate  (cytosol)
   Genes: k141_374_7591_6638
Subsystem: cremeomycin biosynthesis

1. L-Aspartate-4-semialdehyde:NADP+ oxidoreductase (phosphorylating), EC 1.2.1.11
   Phosphate + NADP + L-Aspartate4-semialdehyde <-> H+ + NADPH + 4-Phospho-L-aspartate  (cytosol)
   Genes: k141_374_7591_6638
Subsystem: PWY-6559-2

1. L-Aspartate-4-semialdehyde:NADP+ oxidoreductase (phosphorylating), EC 1.2.1.11
   Phosphate + NADP + L-Aspartate4-semialdehyde <-> H+ + NADPH + 4-Phospho-L-aspartate  (cytosol)
   Genes: k141_374_7591_6638
Subsystem: THRBIOSYN-GS

1. Propane-1,3-diol:NAD+ 1-oxidoreductase, EC 1.1.1.202
   H+ + NADH + Propanal <-> NAD + Optal  (cytosol)
   Genes: k141_96_3746_1176
Subsystem: L-valine degradation II

1. Propane-1,3-diol:NAD+ 1-oxidoreductase, EC 1.1.1.202
   H+ + NADH + Propanal <-> NAD + Optal  (cytosol)
   Genes: k141_96_3746_1176
Subsystem: pyruvate fermentation to ethanol II

1. Propane-1,3-diol:NAD+ 1-oxidoreductase, EC 1.1.1.202
   H+ + NADH + Propanal <-> NAD + Optal  (cytosol)
   Genes: k141_96_3746_1176
2. propane-1,3-diol:NAD+ 1-oxidoreductase, EC 1.1.1.202
   NAD + 1,3-Propanediol <-> H+ + NADH + 3-Hydroxypropanal  (cytosol)
   Genes: k141_96_3746_1176
Subsystem: glycerol degradation III

1. Propane-1,3-diol:NAD+ 1-oxidoreductase, EC 1.1.1.202
   H+ + NADH + Propanal <-> NAD + Optal  (cytosol)
   Genes: k141_96_3746_1176
Subsystem: 3-methylbutanol biosynthesis (engineered)

1. Propane-1,3-diol:NAD+ 1-oxidoreductase, EC 1.1.1.202
   H+ + NADH + Propanal <-> NAD + Optal  (cytosol)
   Genes: k141_96_3746_1176
Subsystem: (S)-propane-1,2-diol degradation

1. Propane-1,3-diol:NAD+ 1-oxidoreductase, EC 1.1.1.202
   H+ + NADH + Propanal <-> NAD + Optal  (cytosol)
   Genes: k141_96_3746_1176
Subsystem: pyruvate fermentation to isobutanol (engineered)

1. Propane-1,3-diol:NAD+ 1-oxidoreductase, EC 1.1.1.202
   H+ + NADH + Propanal <-> NAD + Optal  (cytosol)
   Genes: k141_96_3746_1176
Subsystem: butanol and isobutanol biosynthesis (engineered)

1. 3,4-Dihydroxyphenylacetaldehyde:NAD+ oxidoreductase, EC 1.2.1.3, 1.1.1.70
   H2O + NAD + Protocatechuatealdehyde <-> 2 H+ + NADH + Homoprotocatechuate  (cytosol)
   Genes: k141_96_3746_1176
Subsystem: 4-nitrotoluene degradation I

1. 3,4-Dihydroxyphenylacetaldehyde:NAD+ oxidoreductase, EC 1.2.1.3, 1.1.1.70
   H2O + NAD + Protocatechuatealdehyde <-> 2 H+ + NADH + Homoprotocatechuate  (cytosol)
   Genes: k141_96_3746_1176
Subsystem: p-cymene degradation to p-cumate

1. 3,4-Dihydroxyphenylacetaldehyde:NAD+ oxidoreductase, EC 1.2.1.3, 1.1.1.70
   H2O + NAD + Protocatechuatealdehyde <-> 2 H+ + NADH + Homoprotocatechuate  (cytosol)
   Genes: k141_96_3746_1176
Subsystem: (-)-dehydrodiconiferyl alcohol degradation

1. 3-Methylcrotonoyl-CoA:carbon-dioxide ligase (ADP-forming), EC 6.4.1.4
   ATP + H2CO3 + Dimethylacryloyl-CoA -> Phosphate + H+ + ADP + 3-Methylglutaconyl-CoA  (cytosol)
   Genes: k141_319_521_1858
Subsystem: L-leucine degradation I

1. 3alpha-Hydroxy-5beta-cholanate:NAD+ oxidoreductase, EC 1.1.1.52
   NAD + Lithocholate <-> H+ + NADH + 3-Oxo-5beta-cholanate  (cytosol)
   Genes: k141_305_1397_6
2. 3alpha-hydroxycholanate dehydrogenase (NAD+) utilizing DCA, EC 1.1.1.52
   NAD + Deoxycholate <-> H+ + NADH + (5beta,12alpha)-12-hydroxy-3-oxocholan-24-oate  (cytosol)
   Genes: k141_305_1397_6
Subsystem: Dummy subsystem

1. UDP-2-acetamido-4-amino-2,4,6-trideoxyglucose:2-oxoglutarate aminotransferase, EC 2.6.1.34, 2.6.1.91
   2-Oxoglutarate + UDP-2-acetamido-4-amino-2,4,6-trideoxyglucose <-> L-Glutamate + UDP-2-acetamido-4-dehydro-2,6-dideoxyglucose  (cytosol)
   Genes: k141_351_4083_5189
Subsystem: UDP-N,N'-diacetylbacillosamine biosynthesis

1. UDP-2-acetamido-4-amino-2,4,6-trideoxyglucose:2-oxoglutarate aminotransferase, EC 2.6.1.34, 2.6.1.91
   2-Oxoglutarate + UDP-2-acetamido-4-amino-2,4,6-trideoxyglucose <-> L-Glutamate + UDP-2-acetamido-4-dehydro-2,6-dideoxyglucose  (cytosol)
   Genes: k141_351_4083_5189
Subsystem: CMP-diacetamido-8-epilegionaminic acid biosynthesis

1. (S)-3-Hydroxybutanoyl-CoA:NADP+ oxidoreductase, EC 1.1.1.36
   2 H+ + NADPH + Acetoacetyl-CoA -> NADP + 3-Hydroxybutanoyl-CoA  (cytosol)
   Genes: k141_193_5822_5091
Subsystem: PYR-TO-BUT-NADPH

1. 1-Deoxy-D-xylulose-5-phosphate pyruvate-lyase (carboxylating), EC 2.2.1.7, 4.1.3.37
   H+ + Pyruvate + Glyceraldehyde3-phosphate -> CO2 + 1-deoxy-D-xylulose5-phosphate  (cytosol)
   Genes: k141_436_1_1683
Subsystem: methylerythritol phosphate pathway I

1. 1-Deoxy-D-xylulose-5-phosphate pyruvate-lyase (carboxylating), EC 2.2.1.7, 4.1.3.37
   H+ + Pyruvate + Glyceraldehyde3-phosphate -> CO2 + 1-deoxy-D-xylulose5-phosphate  (cytosol)
   Genes: k141_436_1_1683
Subsystem: methylerythritol phosphate pathway II

1. Acetyl-CoA carbon-dioxide ligase, EC 2.1.3.15
   Acetyl-CoA + carboxybiotin -> Malonyl-CoA + BIOT  (cytosol)
   Genes: k141_319_2785_3558 and k141_319_1890_2717
2. Acetyl-CoA:carbon-dioxide ligase (ADP-forming), EC 2.1.3.15
   Acetyl-CoA + Carboxybiotin-carboxyl-carrier protein -> Malonyl-CoA + Holo-[carboxylase]  (cytosol)
   Genes: k141_319_2785_3558 and k141_319_1890_2717
Subsystem: candicidin biosynthesis

1. Malonyl-CoA:[acyl-carrier-protein] S-malonyltransferase, EC 2.3.1.85, 2.3.1.86
   Malonyl-CoA + ACP -> CoA + Malonyl-acyl-carrierprotein-  (cytosol)
   Genes: k141_193_5822_5091
Subsystem: mycobactin biosynthesis

1. Malonyl-CoA:[acyl-carrier-protein] S-malonyltransferase, EC 2.3.1.85, 2.3.1.86
   Malonyl-CoA + ACP -> CoA + Malonyl-acyl-carrierprotein-  (cytosol)
   Genes: k141_193_5822_5091
Subsystem: mupirocin biosynthesis

1. Malonyl-CoA:[acyl-carrier-protein] S-malonyltransferase, EC 2.3.1.85, 2.3.1.86
   Malonyl-CoA + ACP -> CoA + Malonyl-acyl-carrierprotein-  (cytosol)
   Genes: k141_193_5822_5091
Subsystem: bryostatin biosynthesis

1. Malonyl-CoA:[acyl-carrier-protein] S-malonyltransferase, EC 2.3.1.85, 2.3.1.86
   Malonyl-CoA + ACP -> CoA + Malonyl-acyl-carrierprotein-  (cytosol)
   Genes: k141_193_5822_5091
Subsystem: pederin biosynthesis

1. Malonyl-CoA:[acyl-carrier-protein] S-malonyltransferase, EC 2.3.1.85, 2.3.1.86
   Malonyl-CoA + ACP -> CoA + Malonyl-acyl-carrierprotein-  (cytosol)
   Genes: k141_193_5822_5091
Subsystem: PWY-8438

1. L-Serine:tRNA(Ser) ligase (AMP-forming), EC 6.1.1.11
   ATP + L-Serine + tRNA(Ser) <-> PPi + 2 H+ + AMP + L-Seryl-tRNA(Ser)  (cytosol)
   Genes: k141_256_1060_2334
Subsystem: L-selenocysteine biosynthesis I (bacteria)

1. tRNA-guanine:queuine tRNA-ribosyltransferase, EC 2.4.2.29
   Base Q + tRNA guanine <-> H+ + Guanine + tRNA queuine  (cytosol)
   Genes: k141_377_2917_4047
Subsystem: queuosine biosynthesis

1. tRNA-guanine:queuine tRNA-ribosyltransferase, EC 2.4.2.29
   Base Q + tRNA guanine <-> H+ + Guanine + tRNA queuine  (cytosol)
   Genes: k141_377_2917_4047
Subsystem: queuosine biosynthesis III (queuosine salvage)

1. ATP:deoxynucleoside-phosphate phosphotransferase, EC 2.7.4.25, 2.7.4.14, 2.7.4.13
   ATP + Deoxynucleoside phosphate <-> ADP + Deoxynucleoside diphosphate  (cytosol)
   Genes: k141_207_9708_10325
Subsystem: pyrimidine deoxyribonucleotide phosphorylation

1. rxn06655, EC 1.1.1.170
   3 H+ + 3 NADPH + 3 O2 + Methostenol -> 4 H2O + 3 NADP + CO2 + Lathosterol  (cytosol)
   Genes: k141_114_757_4371
Subsystem: sterol biosynthesis (methylotrophs)

1. L-Glutamate:tRNA(Glu) ligase (AMP-forming), EC 6.1.1.24
   ATP + L-Glutamate + tRNA-Glu -> PPi + H+ + AMP + L-Glutamyl-tRNA-Glu  (cytosol)
   Genes: k141_428_1395_2930
Subsystem: tetrapyrrole biosynthesis I (from glutamate)

1. (R)-Acetoin:NAD+ oxidoreductase, EC 1.1.1.303
   NAD + (-)-acetoin <-> H+ + NADH + DTYL  (cytosol)
   Genes: k141_488_3871_3191
Subsystem: pyruvate fermentation to (R)-acetoin I

1. RXN-9787, EC 2.8.1.7
   L-Cysteine + a [ThiI sulfur-carrier protein]-L-cysteine -> L-Alanine + a ThiI persulfide  (cytosol)
   Genes: k141_155_2454_1333
2. RXN-9788, EC 2.8.1.7
   a ThiI persulfide + Adenylated-ThiS-Proteins + 2 Reducedferredoxin -> AMP + a [ThiI sulfur-carrier protein]-L-cysteine + C-terminal Gly-NH-CH(2)-C(O)SH residue + 2 Oxidizedferredoxin  (cytosol)
   Genes: k141_155_2454_1333
Subsystem: L-alanine biosynthesis III

1. RXN-9787, EC 2.8.1.7
   L-Cysteine + a [ThiI sulfur-carrier protein]-L-cysteine -> L-Alanine + a ThiI persulfide  (cytosol)
   Genes: k141_155_2454_1333
2. RXN-9788, EC 2.8.1.7
   a ThiI persulfide + Adenylated-ThiS-Proteins + 2 Reducedferredoxin -> AMP + a [ThiI sulfur-carrier protein]-L-cysteine + C-terminal Gly-NH-CH(2)-C(O)SH residue + 2 Oxidizedferredoxin  (cytosol)
   Genes: k141_155_2454_1333
Subsystem: molybdopterin biosynthesis

1. RXN-9787, EC 2.8.1.7
   L-Cysteine + a [ThiI sulfur-carrier protein]-L-cysteine -> L-Alanine + a ThiI persulfide  (cytosol)
   Genes: k141_155_2454_1333
2. RXN-9788, EC 2.8.1.7
   a ThiI persulfide + Adenylated-ThiS-Proteins + 2 Reducedferredoxin -> AMP + a [ThiI sulfur-carrier protein]-L-cysteine + C-terminal Gly-NH-CH(2)-C(O)SH residue + 2 Oxidizedferredoxin  (cytosol)
   Genes: k141_155_2454_1333
Subsystem: [2Fe-2S] iron-sulfur cluster biosynthesis

1. RXN-9787, EC 2.8.1.7
   L-Cysteine + a [ThiI sulfur-carrier protein]-L-cysteine -> L-Alanine + a ThiI persulfide  (cytosol)
   Genes: k141_155_2454_1333
2. RXN-9788, EC 2.8.1.7
   a ThiI persulfide + Adenylated-ThiS-Proteins + 2 Reducedferredoxin -> AMP + a [ThiI sulfur-carrier protein]-L-cysteine + C-terminal Gly-NH-CH(2)-C(O)SH residue + 2 Oxidizedferredoxin  (cytosol)
   Genes: k141_155_2454_1333
Subsystem: tRNA-uridine 2-thiolation and selenation (bacteria)

1. RXN-9787, EC 2.8.1.7
   L-Cysteine + a [ThiI sulfur-carrier protein]-L-cysteine -> L-Alanine + a ThiI persulfide  (cytosol)
   Genes: k141_155_2454_1333
2. RXN-9788, EC 2.8.1.7
   a ThiI persulfide + Adenylated-ThiS-Proteins + 2 Reducedferredoxin -> AMP + a [ThiI sulfur-carrier protein]-L-cysteine + C-terminal Gly-NH-CH(2)-C(O)SH residue + 2 Oxidizedferredoxin  (cytosol)
   Genes: k141_155_2454_1333
Subsystem: bis(guanylyl molybdopterin) cofactor sulfurylation

1. RXN-9787, EC 2.8.1.7
   L-Cysteine + a [ThiI sulfur-carrier protein]-L-cysteine -> L-Alanine + a ThiI persulfide  (cytosol)
   Genes: k141_155_2454_1333
2. RXN-9788, EC 2.8.1.7
   a ThiI persulfide + Adenylated-ThiS-Proteins + 2 Reducedferredoxin -> AMP + a [ThiI sulfur-carrier protein]-L-cysteine + C-terminal Gly-NH-CH(2)-C(O)SH residue + 2 Oxidizedferredoxin  (cytosol)
   Genes: k141_155_2454_1333
Subsystem: cytidylyl molybdenum cofactor sulfurylation